# Cardiolipin Biosynthesis CL(8:0/18:0/21:0/23:0) (SMP0696592)

Organism: Rattus norvegicus
Category: Metabolite Pathway / Metabolic
Propagated by homology from SMP0239479

## Description
Cardiolipin (CL) is an important component of the inner mitochondrial membrane where it constitutes about 20% of the total lipid composition. It is essential for the optimal function of numerous enzymes that are involved in mitochondrial energy metabolism (Wikipedia). Cardiolipin biosynthesis occurs mainly in the mitochondria, but there also exists an alternative synthesis route for CDP-diacylglycerol that takes place in the endoplasmic reticulum. This second route may supplement this pathway. All membrane-localized enzymes are coloured dark green in the image. First, dihydroxyacetone phosphate (or glycerone phosphate) from glycolysis is used by the cytosolic enzyme glycerol-3-phosphate dehydrogenase [NAD(+)] to synthesize sn-glycerol 3-phosphate. Second, the mitochondrial outer membrane enzyme glycerol-3-phosphate acyltransferase esterifies an acyl-group to the sn-1 position of sn-glycerol 3-phosphate to form 1-acyl-sn-glycerol 3-phosphate (lysophosphatidic acid or LPA). Third, the enzyme 1-acyl-sn-glycerol-3-phosphate acyltransferase converts LPA into phosphatidic acid (PA or 1,2-diacyl-sn-glycerol 3-phosphate) by esterifying an acyl-group to the sn-2 position of the glycerol backbone. PA is then transferred to the inner mitochondrial membrane to continue cardiolipin synthesis. Fourth, magnesium-dependent phosphatidate cytidylyltransferase catalyzes the conversion of PA into CDP-diacylglycerol. Fifth, CDP-diacylglycerol--glycerol-3-phosphate 3-phosphatidyltransferase synthesizes phosphatidylglycerophosphate (PGP). Sixth, phosphatidylglycerophosphatase and protein-tyrosine phosphatase dephosphorylates PGP to form phosphatidylglycerol (PG). Last, cardiolipin synthase catalyzes the synthesis of cardiolipin by transferring a phosphatidyl group from a second CDP-diacylglycerol to PG. It requires a divalent metal cation cofactor.

## References
PMID 15057822, PMID 22673903, PMID 15489334, PMID 15632090